ubiquinol-8 biosynthesis (eukaryotic) in Collinsella stercoris
Subsystem of 147206.0 (lanl/friendlyNets), a genome-scale metabolic model of Collinsella stercoris. It holds 3 reactions.
The model file names no subsystems; reactions are grouped by the subsystem or pathway that their identifiers have in BiGG, VMH, KEGG or MetaCyc, so a group may be only a fragment of its pathway.

reaction | equation | compartment | EC | gene rule | PMID
RXN-9277 | NADPH + O2 + H+ + 3-Octaprenyl-4-hydroxybenzoate → 3,4-dihydroxy-5-all-trans-octaprenylbenzoate + H2O + NADP | cytosol | 1.14.13.- | - | -
3-octaprenyl-4,5-dihydroxybenzoate methyltransferase | S-Adenosyl-L-methionine + 3,4-dihydroxy-5-all-trans-octaprenylbenzoate → S-Adenosyl-homocysteine + H+ + 3-(3,7,11,15,19,23-octamethyltetracosa-2,6,10,14,18,22-hexaenyl) -4-hydroxy-5-methoxy-benzoic acid | cytosol | 2.1.1.114 | - | -
RXN-9283 | 3-(3,7,11,15,19,23-octamethyltetracosa-2,6,10,14,18,22-hexaenyl) -4-hydroxy-5-methoxy-benzoic acid + H+ → CO2 + 2-Octaprenyl-6-methoxyphenol | cytosol | 4.1.1.- | - | -